Cysteine Metabolism in Homo sapiens
Subsystem of Homo sapiens (matthiaskoenig/cy3sbml), a genome-scale metabolic model of Homo sapiens. It holds 5 reactions and 4 genes.

- 2 Ferricytochrome c [mitochondria] + H2O [cytosol] + Sulfite [cytosol] -> 2 Ferrocytochrome C [mitochondria] + 2 H+ [cytosol] + Sulfate [cytosol]. Sulfite oxidase (EC 1.8.2.1), encoded by SUOX.
- L Cystine C6H12N2O4S2 + 2 Reduced glutathione <-> 2 L-Cysteine + Oxidized glutathione in the cytosol. Glutathione:cystine oxidoreductase (EC 1.8.4.4), no gene assigned.
- 2-Oxoglutarate + L-Cysteine <-> L-Glutamate + Mercaptopyruvate in the cytosol. Cysteine transaminase (EC 2.6.1.1, 2.6.1.3), encoded by GOT1.
- Hydrogen cyanide + Mercaptopyruvate -> H+ + Pyruvate + Thiocyanate in the cytosol. 3-mercaptopyruvate sulfurtransferase (EC 2.8.1.2), encoded by MPST.
- Hydrogen cyanide + Thiosulfate -> H+ + Sulfite + Thiocyanate in the mitochondria. Cyanide sulfurtransferase, mitochondrial (EC 2.8.1.1), encoded by TST.